# Cardiolipin Biosynthesis CL(14:1(9Z)/16:1(9Z)/18:1(11Z)/22:1(9Z)) (PW011236)

Organism: Saccharomyces cerevisiae S288C
Source: YMDB

## Proteins
Probable 1-acyl-sn-glycerol-3-phosphate acyltransferase (SLC1, YDL052C, P33333); Glycerol-3-phosphate O-acyltransferase 1 (GPT1, YBL011W, P32784); Glycerol-3-phosphate O-acyltransferase 2 (GPT2, YKR067W, P36148); Lysophospholipid acyltransferase (ALE1, YOR175C, Q08548); CDP-diacylglycerol--glycerol-3-phosphate 3-phosphatidyltransferase (PGS1, YCL004W, P25578); Phosphatidate cytidylyltransferase (CDS1, YBR029C, P38221); Cardiolipin synthase (CRD1, YDL142C, Q07560); Lipase 5 (TGL5, YOR081C, Q12043); Lipase 4 (TGL4, YKR089C, P36165); Phosphatidylglycerophosphatase GEP4, mitochondrial (GEP4, YHR100C, P38812); Taz1p (N1NWI7); Cld1p (N1P9W4); Mitochondrial distribution and morphology protein 35 (MDM35, YKL053C-A, O60200); Mitochondrial distribution and morphology protein 10 (MDM10, YAL010C, P18409); Maintenance of mitochondrial morphology protein 1 (MMM1, YLL006W, P41800); Mitochondrial distribution and morphology protein 34 (MDM34, YGL219C, P53083); Phosphatidate cytidylyltransferase, mitochondrial (TAM41, YGR046W, P53230); Protein UPS1, mitochondrial (UPS1, YLR193C, Q05776); Lysophosphatidic acid:oleoyl-CoA acyltransferase 1 (LOA1, YPR139C, Q06508); Mitochondrial distribution and morphology protein 12 (MDM12, YOL009C, Q92328)

## Metabolites
Coenzyme A; Glycerol 3-phosphate; Pyrophosphate; LPA(16:0/0:0); Cytidine triphosphate; Palmityl-CoA; Dihydroxyacetone phosphate; Cytidine monophosphate; NADPH; NADP; hexadec-2-enoyl-CoA; palmitoyl-CoA; hydron; water; phosphate; PA(16:0/16:1(9Z)); CL(14:1(9Z)/16:1(9Z)/18:1(11Z)/22:1(9Z)); 1-MLCL(0:0/16:0/16:0/16:0); 2-MLCL(16:0/16:0/16:0/0:0); CDP-DG(14:1(9Z)/16:1(9Z)); CDP-DG(18:1(11Z)/22:1(9Z)); PA(14:1(9Z)/16:1(9Z)); PGP(14:1(9Z)/16:1(9Z)); PG(14:1(9Z)/16:1(9Z)); Glycerone phosphate

## Reactions of these enzymes among the pathway's metabolites
1. PA(14:1(9Z)/16:1(9Z)) + Hydrogen Ion + Cytidine triphosphate => Pyrophosphate + CDP-DG(14:1(9Z)/16:1(9Z)); enzyme: Phosphatidate cytidylyltransferase (CDS1), Phosphatidate cytidylyltransferase, mitochondrial (TAM41)
2. CDP-DG(14:1(9Z)/16:1(9Z)) + Glycerol 3-phosphate => PGP(14:1(9Z)/16:1(9Z)) + Hydrogen Ion + Cytidine monophosphate; enzyme: CDP-diacylglycerol--glycerol-3-phosphate 3-phosphatidyltransferase (PGS1)
3. PGP(14:1(9Z)/16:1(9Z)) + Water => Phosphate + PG(14:1(9Z)/16:1(9Z)); enzyme: Phosphatidylglycerophosphatase GEP4, mitochondrial (GEP4)
4. PG(14:1(9Z)/16:1(9Z)) + CDP-DG(18:1(11Z)/22:1(9Z)) => Cytidine monophosphate + Hydrogen Ion + CL(14:1(9Z)/16:1(9Z)/18:1(11Z)/22:1(9Z)); enzyme: Cardiolipin synthase (CRD1)
5. CL(14:1(9Z)/16:1(9Z)/18:1(11Z)/22:1(9Z)) => 1-MLCL(0:0/16:0/16:0/16:0); enzyme: Cld1p (N1P9W4)
6. 2-MLCL(16:0/16:0/16:0/0:0) => CL(14:1(9Z)/16:1(9Z)/18:1(11Z)/22:1(9Z)); enzyme: Taz1p (N1NWI7)